One subsystem of 585531.7 (emmamglass/ProbioticsAndWomensHealth), a genome-scale metabolic model of Aeromicrobium marinum DSM 15272: 5 reactions and 25 genes.
The model file names no subsystems; reactions are grouped by the subsystem or pathway that their identifiers have in BiGG, VMH, KEGG or MetaCyc, so a group may be only a fragment of its pathway.
The model names genes by KEGG entries, such as aeb:C6I20_04625. These are probably homologs, not this organism's own genes.

- 3-Aminopropanal + H2O + NAD <=> beta-Alanine + NADH + 2 H+ in the cytosol. 3-aminopropanal:NAD+ oxidoreductase (EC 1.2.1.-, 1.2.1.19, 1.2.1.3), encoded by aeb:C6I20_04625.
- Pantoate + ATP + beta-Alanine => PAN + PPi + AMP + 2 H+ in the cytosol. Pantoate:Beta-Alanine Ligase (Amp-Forming) (EC 6.3.2.1), encoded by aez:C3E78_15920.
- 3-Hydroxypropanoyl-CoA <=> H2O + Acrylyl-CoA in the cytosol. 3-Hydroxypropionyl-CoA hydro-lyase (EC 4.2.1.116, 4.2.1.17), encoded by muz:H4N58_19105 or aeb:C6I20_03470 or mxe:MYXE_14570 or aer:AERYTH_00375 or aeb:C6I20_08675 or alo:CRK57776 or aer:AERYTH_00690 or dex:HWD60_13890 or rha:RHA1_ro04249 or aer:AERYTH_07340 or aeb:C6I20_03385.
- Acrylyl-CoA + FADH2 => Propionyl-CoA + FAD in the cytosol. Propanoyl-Coa:(Acceptor) 2,3-Oxidoreductase (EC 1.3.99.3), encoded by rrs:RoseRS_2972 or rer:RER_pREL1-02720 or aeb:C6I20_16725 or aeb:C6I20_06635 or aer:AERYTH_00355 or rpa:RPA1710 or fre:Franean1_4497 or rhq:IM25_17325 or rha:RHA1_ro10306 or amx:AM2010_1657 or psee:FRP1_20730.
- L-Aspartate + H+ => beta-Alanine + CO2 in the cytosol. L-Aspartate 1-Carboxy-Lyase (Beta-Alanine-Forming) (EC 4.1.1.11, 4.1.1.15), encoded by aer:AERYTH_02895.

Genes: rrs:RoseRS_2972, rer:RER_pREL1-02720, aeb:C6I20_16725, aeb:C6I20_06635, aer:AERYTH_00355, rpa:RPA1710, fre:Franean1_4497, rhq:IM25_17325, rha:RHA1_ro10306, amx:AM2010_1657, psee:FRP1_20730, aeb:C6I20_04625, muz:H4N58_19105, aeb:C6I20_03470, mxe:MYXE_14570, aer:AERYTH_00375, aeb:C6I20_08675, alo:CRK57776, aer:AERYTH_00690, dex:HWD60_13890, rha:RHA1_ro04249, aer:AERYTH_07340, aeb:C6I20_03385, aez:C3E78_15920, aer:AERYTH_02895

Subsystem: beta-Alanine metabolism